AGORA2 Escherichia coli 97 0010: Alanine and aspartate metabolism
Organism: Escherichia coli 97 0010
14 reactions and 19 genes.

reaction | equation | compartment | EC | gene rule | PMID
ALAR: Alanine Racemase | L-alanine <=> D-alanine | cytosol | 5.1.1.1 | 1005419.3.1616.peg or 1005419.3.4884.peg | -
ALAALA: D-alanine--D-alanine ligase (EC 6.3.2.4) | 2 D-alanine + ATP => ADP + D-Alanyl-D-alanine + proton + hydrogenphosphate | cytosol | 6.3.2.4 | - | -
DAAD: D-Amino acid dehydrogenase | D-alanine + Flavin adenine dinucleotide oxidized + Water => Flavin adenine dinucleotide reduced + Ammonium + Pyruvate | cytosol | 1.4.99.1 | EC970010_RS09035 or WP_001266908.1 | -
NACASPAH: N-Acetyl-L-Aspartate Amidohydrolase | N-acetyl-L-aspartate(2-) + Water => Acetate + L-aspartate | cytosol | 3.5.1.15 | EC970010_RS12975 | -
ARGSS: Argininosuccinate Synthase | L-aspartate + ATP + L-citrulline => AMP + N(omega)-(L-Arginino)succinate + proton + Diphosphate | cytosol | 6.3.4.5 | 1005419.3.3938_23.peg | -
ARGSL: Argininosuccinate Lyase | N(omega)-(L-Arginino)succinate <=> L-arginine + Fumarate | cytosol | 4.3.2.1 | 1005419.3.1542_25.peg or 1005419.3.4790_26.peg | -
ASNS1: Asparagine Synthase (Glutamine-Hydrolysing) | L-aspartate + ATP + L-glutamine + Water => AMP + L-asparagine + L-glutamate + proton + Diphosphate | cytosol | 6.3.5.4 | 1005419.3.768_11.peg | -
ASPNH4L: L Aspartate ammonia ligase ADP forming | L-aspartate + ATP + Ammonium <=> ADP + L-asparagine + proton + hydrogenphosphate | cytosol | - | EC970010_RS20435 | -
HAGAT: L-Asparagine:hydroxylamine gamma-aspartyltransferase | L-asparagine + proton + Hydroxylamine <=> L-Aspartylhydroxamate + Ammonium | cytosol | - | WP_000785835.1 | -
r0127: L-Asparagine Amidohydrolase / Cyanoamino Acid Metabolism / Nitrogen Metabolism Ec:3.5.1.1 Ec:3.5.1.38 | L-asparagine + Water => L-aspartate + Ammonium | cytosol | 3.5.1.38 | 1005419.3.2290_16.peg or 1005419.3.3663_15.peg | -
ASNS2: asparagine synthetase | L-aspartate + ATP + Ammonium => AMP + L-asparagine + proton + Diphosphate | cytosol | 6.3.1.1 | 1005419.3.4577.peg | -
ASPT: L-aspartase | L-aspartate => Fumarate + Ammonium | cytosol | 4.3.1.1 | EC970010_RS27170 or WP_000069437.1 | -
ASPTA: Aspartate Transaminase | 2-Oxoglutarate + L-aspartate <=> L-glutamate + Oxaloacetate | cytosol | 2.6.1.1 | 1005419.3.1077.peg | -
THAAL: threo-3-hydroxy-L-aspartate ammonia-lyase | threo-3-Hydroxy-L-aspartate <=> Ammonium + Oxaloacetate | cytosol | - | WP_000695038.1 or EC970010_RS04410 | -